Pathway: Metabolic pathways - Wolbachia endosymbiont of Liriomyza huidobrensis wLhui
KEGG pathway wenl01100
Organism: Wolbachia endosymbiont of Liriomyza huidobrensis wLhui (Prokaryotes > Bacteria > Alphaproteobacteria > Rickettsiales)
Derived from the reference map by orthology, which does not show that the pathway is active here.
Only part of this genome's gene assignments is listed here.
Class: Pathway map

[Proline degradation, proline => glutamate (module M00970, complete in this genome)]
1. L-Proline <=> (S)-1-Pyrroline-5-carboxylate. L-Proline + Quinone <=> (S)-1-Pyrroline-5-carboxylate + Hydroquinone (R01253, EC 1.5.5.2). Catalysed by RHH-type transcriptional regulator, proline utilization regulon repressor / proline dehydrogenase / delta 1-pyrroline-5-carboxylate dehydrogenase: putA (ACFDSB_05560).
2. (S)-1-Pyrroline-5-carboxylate <=> L-Glutamate 5-semialdehyde. L-Glutamate 5-semialdehyde <=> (S)-1-Pyrroline-5-carboxylate + H2O (R03314). Non-enzymatic.
3. L-Glutamate 5-semialdehyde <=> L-Glutamate. L-Glutamate 5-semialdehyde + NADP+ + H2O <=> L-Glutamate + NADPH + H+ (R13148, EC 1.2.1.88). Catalysed by RHH-type transcriptional regulator, proline utilization regulon repressor / proline dehydrogenase / delta 1-pyrroline-5-carboxylate dehydrogenase: putA.

[Further reactions]
- Acetyl-[acyl-carrier protein] + Malonyl-[acyl-carrier protein] <=> Acetoacetyl-[acp]. Acetyl-[acyl-carrier protein] + Malonyl-[acyl-carrier protein] <=> Acetoacetyl-[acp] + CO2 + Acyl-carrier protein (R04355, EC 2.3.1.179). Catalysed by 3-oxoacyl-[acyl-carrier-protein] synthase II: fabF (ACFDSB_04395).
- Butyryl-[acp] + Malonyl-[acyl-carrier protein] <=> 3-Oxohexanoyl-[acp]. Butyryl-[acp] + Malonyl-[acyl-carrier protein] <=> 3-Oxohexanoyl-[acp] + CO2 + Acyl-carrier protein (R04952, EC 2.3.1.179). Catalysed by 3-oxoacyl-[acyl-carrier-protein] synthase II: fabF.
- Hexanoyl-[acp] + Malonyl-[acyl-carrier protein] <=> 3-Oxooctanoyl-[acp]. Hexanoyl-[acp] + Malonyl-[acyl-carrier protein] <=> 3-Oxooctanoyl-[acp] + CO2 + Acyl-carrier protein (R04957, EC 2.3.1.179). Catalysed by 3-oxoacyl-[acyl-carrier-protein] synthase II: fabF.
- Octanoyl-[acp] + Malonyl-[acyl-carrier protein] <=> 3-Oxodecanoyl-[acp]. Octanoyl-[acp] + Malonyl-[acyl-carrier protein] <=> 3-Oxodecanoyl-[acp] + CO2 + Acyl-carrier protein (R04960, EC 2.3.1.179). Catalysed by 3-oxoacyl-[acyl-carrier-protein] synthase II: fabF.
- Decanoyl-[acp] + Malonyl-[acyl-carrier protein] <=> 3-Oxododecanoyl-[acp]. Decanoyl-[acp] + Malonyl-[acyl-carrier protein] <=> 3-Oxododecanoyl-[acp] + CO2 + Acyl-carrier protein (R04963, EC 2.3.1.179). Catalysed by 3-oxoacyl-[acyl-carrier-protein] synthase II: fabF.
- Dodecanoyl-[acyl-carrier protein] + Malonyl-[acyl-carrier protein] <=> 3-Oxotetradecanoyl-[acp]. Dodecanoyl-[acyl-carrier protein] + Malonyl-[acyl-carrier protein] <=> 3-Oxotetradecanoyl-[acp] + CO2 + Acyl-carrier protein (R04726, EC 2.3.1.179). Catalysed by 3-oxoacyl-[acyl-carrier-protein] synthase II: fabF.
- Tetradecanoyl-[acp] + Malonyl-[acyl-carrier protein] <=> 3-Oxohexadecanoyl-[acp]. Tetradecanoyl-[acp] + Malonyl-[acyl-carrier protein] <=> 3-Oxohexadecanoyl-[acp] + CO2 + Acyl-carrier protein (R04968, EC 2.3.1.179). Catalysed by 3-oxoacyl-[acyl-carrier-protein] synthase II: fabF.
- Fumarate <=> (S)-Malate. (S)-Malate <=> Fumarate + H2O (R01082, EC 4.2.1.2). Catalysed by fumarate hydratase, class II: fumC (ACFDSB_01230).
- Succinate <=> Succinyl-CoA. ATP + Succinate + CoA <=> ADP + Orthophosphate + Succinyl-CoA (R00405, EC 6.2.1.5). Catalysed by succinyl-CoA synthetase alpha subunit: sucD (ACFDSB_04480); succinyl-CoA synthetase beta subunit: sucC (ACFDSB_04485).
- L-Methionine <=> S-Adenosyl-L-methionine. Orthophosphate + Diphosphate + S-Adenosyl-L-methionine <=> ATP + L-Methionine + H2O (R00177, EC 2.5.1.6). Catalysed by S-adenosylmethionine synthetase: metK (ACFDSB_05735).
- 2-(Formamido)-N1-(5'-phosphoribosyl)acetamidine <=> Aminoimidazole ribotide. ATP + 2-(Formamido)-N1-(5'-phosphoribosyl)acetamidine <=> ADP + Orthophosphate + Aminoimidazole ribotide (R04208, EC 6.3.3.1). Catalysed by phosphoribosylformylglycinamidine cyclo-ligase: purM (ACFDSB_03550).
- L-Glutamate <=> L-Glutamyl-tRNA(Glu). tRNA(Glu) + L-Glutamate + ATP <=> L-Glutamyl-tRNA(Glu) + Diphosphate + AMP (R05578, EC 6.1.1.17). Catalysed by glutamyl-tRNA synthetase: gltX (ACFDSB_00985), gltX (ACFDSB_01970).
- Glycine <=> Ammonia. Glycine + Tetrahydrofolate + NAD+ <=> 5,10-Methylenetetrahydrofolate + Ammonia + CO2 + NADH + H+ (R01221, EC 1.4.1.27). Catalysed by dihydrolipoyl dehydrogenase: lpdA (ACFDSB_00405), lpdA (ACFDSB_01840).
- Malonyl-[acp] methyl ester <=> 3-Ketoglutaryl-[acp] methyl ester. Malonyl-[acp] methyl ester + Malonyl-[acyl-carrier protein] <=> 3-Ketoglutaryl-[acp] methyl ester + CO2 + Acyl-carrier protein (R10115, EC 2.3.1.179). Catalysed by 3-oxoacyl-[acyl-carrier-protein] synthase II: fabF.
- Glutaryl-[acp] methyl ester <=> 3-Ketopimeloyl-[acp] methyl ester. Glutaryl-[acp] methyl ester + Malonyl-[acyl-carrier protein] <=> 3-Ketopimeloyl-[acp] methyl ester + CO2 + Acyl-carrier protein (R10119, EC 2.3.1.179). Catalysed by 3-oxoacyl-[acyl-carrier-protein] synthase II: fabF.
- (2S,4S)-4-Hydroxy-2,3,4,5-tetrahydrodipicolinate <=> 2,3,4,5-Tetrahydrodipicolinate. 2,3,4,5-Tetrahydrodipicolinate + NAD+ + H2O <=> (2S,4S)-4-Hydroxy-2,3,4,5-tetrahydrodipicolinate + NADH + H+ (R04198, EC 1.17.1.8). Catalysed by 4-hydroxy-tetrahydrodipicolinate reductase: dapB (ACFDSB_00670).
- (2S,4S)-4-Hydroxy-2,3,4,5-tetrahydrodipicolinate <=> 2,3,4,5-Tetrahydrodipicolinate. 2,3,4,5-Tetrahydrodipicolinate + NADP+ + H2O <=> (2S,4S)-4-Hydroxy-2,3,4,5-tetrahydrodipicolinate + NADPH + H+ (R04199, EC 1.17.1.8). Catalysed by 4-hydroxy-tetrahydrodipicolinate reductase: dapB.
- LL-2,6-Diaminoheptanedioate <=> meso-2,6-Diaminoheptanedioate (R02735, EC 5.1.1.7). Catalysed by diaminopimelate epimerase: dapF (ACFDSB_04475).
- 2,3,4,5-Tetrahydrodipicolinate <=> N-Succinyl-2-L-amino-6-oxoheptanedioate. Succinyl-CoA + 2,3,4,5-Tetrahydrodipicolinate + H2O <=> CoA + N-Succinyl-2-L-amino-6-oxoheptanedioate (R04365, EC 2.3.1.117). Catalysed by 2,3,4,5-tetrahydropyridine-2,6-dicarboxylate N-succinyltransferase: dapD (ACFDSB_01640).
- Enzyme N6-(dihydrolipoyl)lysine <=> Enzyme N6-(lipoyl)lysine. Enzyme N6-(dihydrolipoyl)lysine + NAD+ <=> Enzyme N6-(lipoyl)lysine + NADH + H+ (R07618, EC 1.8.1.4). Catalysed by dihydrolipoyl dehydrogenase: lpdA.
- N-Acetyl-L-glutamate <=> N-Acetyl-L-glutamate 5-phosphate. ATP + N-Acetyl-L-glutamate <=> ADP + N-Acetyl-L-glutamate 5-phosphate (R02649, EC 2.7.2.8). Catalysed by acetylglutamate kinase: argB (ACFDSB_06105).
- Orotate + 5-Phospho-alpha-D-ribose 1-diphosphate <=> Orotidine 5'-phosphate. Orotidine 5'-phosphate + Diphosphate <=> Orotate + 5-Phospho-alpha-D-ribose 1-diphosphate (R01870, EC 2.4.2.10). Catalysed by orotate phosphoribosyltransferase: pyrE (ACFDSB_06190).
- dTMP <=> dTDP. ATP + dTMP <=> ADP + dTDP (R02094, EC 2.7.4.9). Catalysed by dTMP kinase: tmk (ACFDSB_04725).
- alpha-D-Glucosamine 1-phosphate <=> N-Acetyl-alpha-D-glucosamine 1-phosphate. Acetyl-CoA + alpha-D-Glucosamine 1-phosphate <=> CoA + N-Acetyl-alpha-D-glucosamine 1-phosphate (R05332, EC 2.3.1.157). Catalysed by bifunctional UDP-N-acetylglucosamine pyrophosphorylase / glucosamine-1-phosphate N-acetyltransferase: glmU (ACFDSB_05715).
- N-Acetyl-alpha-D-glucosamine 1-phosphate <=> UDP-N-acetyl-alpha-D-glucosamine. UTP + N-Acetyl-alpha-D-glucosamine 1-phosphate <=> Diphosphate + UDP-N-acetyl-alpha-D-glucosamine (R00416, EC 2.7.7.23). Catalysed by bifunctional UDP-N-acetylglucosamine pyrophosphorylase / glucosamine-1-phosphate N-acetyltransferase: glmU.
- L-Glutamate + L-Cysteine <=> gamma-L-Glutamyl-L-cysteine. ATP + L-Glutamate + L-Cysteine <=> ADP + Orthophosphate + gamma-L-Glutamyl-L-cysteine (R00894, EC 6.3.2.2). Catalysed by glutamate---cysteine ligase: gshA (ACFDSB_04355).
- Xanthosine 5'-phosphate <=> GMP. ATP + Xanthosine 5'-phosphate + Ammonia <=> AMP + Diphosphate + GMP (R01230, EC 6.3.5.2). Catalysed by GMP synthase (glutamine-hydrolysing): guaA (ACFDSB_06015).
- Xanthosine 5'-phosphate <=> GMP. ATP + Xanthosine 5'-phosphate + L-Glutamine + H2O <=> AMP + Diphosphate + GMP + L-Glutamate (R01231, EC 6.3.5.2). Catalysed by GMP synthase (glutamine-hydrolysing): guaA.
- Dihydrolipoylprotein <=> Lipoylprotein. Dihydrolipoylprotein + NAD+ <=> Lipoylprotein + NADH + H+ (R03815, EC 1.8.1.4). Catalysed by dihydrolipoyl dehydrogenase: lpdA.
- Ubiquinone + NADH + H+ => Ubiquinol + NAD+. Ubiquinone + NADH + H+ + 4 H+ <=> Ubiquinol + NAD+ + 4 H+ (R11945, EC 7.1.1.2). Catalysed by NADH-quinone oxidoreductase subunit H: nuoH (ACFDSB_05845); NADH-quinone oxidoreductase subunit L: nuoL (ACFDSB_02925).
- 2-Oxoadipate <=> Glutaryl-CoA. 2-Oxoadipate + CoA + NAD+ <=> Glutaryl-CoA + CO2 + NADH + H+ (R01933, EC 1.2.1.-). Catalysed by dihydrolipoyl dehydrogenase: lpdA.
- Malonyl-[acyl-carrier protein] + Hexadecanoyl-[acp] <=> 3-Oxostearoyl-[acp]. Hexadecanoyl-[acp] + Malonyl-[acyl-carrier protein] <=> 3-Oxostearoyl-[acp] + Acyl-carrier protein + CO2 (R07762, EC 2.3.1.179). Catalysed by 3-oxoacyl-[acyl-carrier-protein] synthase II: fabF.
- L-Glutamate <=> (S)-1-Pyrroline-5-carboxylate. (S)-1-Pyrroline-5-carboxylate + NAD+ + 2 H2O <=> L-Glutamate + NADH + H+ (R00707, EC 1.2.1.88). Catalysed by RHH-type transcriptional regulator, proline utilization regulon repressor / proline dehydrogenase / delta 1-pyrroline-5-carboxylate dehydrogenase: putA.
- L-erythro-4-Hydroxyglutamate <=> L-1-Pyrroline-3-hydroxy-5-carboxylate. L-1-Pyrroline-3-hydroxy-5-carboxylate + NAD+ + 2 H2O <=> L-erythro-4-Hydroxyglutamate + NADH + H+ (R04444, EC 1.2.1.88). Catalysed by RHH-type transcriptional regulator, proline utilization regulon repressor / proline dehydrogenase / delta 1-pyrroline-5-carboxylate dehydrogenase: putA.
- L-erythro-4-Hydroxyglutamate <=> L-1-Pyrroline-3-hydroxy-5-carboxylate. L-1-Pyrroline-3-hydroxy-5-carboxylate + NADP+ + 2 H2O <=> L-erythro-4-Hydroxyglutamate + NADPH + H+ (R04445, EC 1.2.1.88). Catalysed by RHH-type transcriptional regulator, proline utilization regulon repressor / proline dehydrogenase / delta 1-pyrroline-5-carboxylate dehydrogenase: putA.
- L-erythro-4-Hydroxyglutamate <=> L-4-Hydroxyglutamate semialdehyde. L-erythro-4-Hydroxyglutamate + NADH + H+ <=> L-4-Hydroxyglutamate semialdehyde + NAD+ + H2O (R05051, EC 1.2.1.88). Catalysed by RHH-type transcriptional regulator, proline utilization regulon repressor / proline dehydrogenase / delta 1-pyrroline-5-carboxylate dehydrogenase: putA.
- Pyruvate <=> Acetyl-CoA. Pyruvate + CoA + NAD+ <=> Acetyl-CoA + CO2 + NADH + H+ (R00209, EC 1.2.1.104). Catalysed by dihydrolipoyl dehydrogenase: lpdA.
- 2-Oxoglutarate <=> Succinyl-CoA. 2-Oxoglutarate + CoA + NAD+ <=> Succinyl-CoA + CO2 + NADH + H+ (R08549, EC 1.2.1.105). Catalysed by dihydrolipoyl dehydrogenase: lpdA.
- Itaconate <=> Itaconyl-CoA. ATP + Itaconate + CoA <=> ADP + Orthophosphate + Itaconyl-CoA (R02404, EC 6.2.1.5). Catalysed by succinyl-CoA synthetase alpha subunit: sucD; succinyl-CoA synthetase beta subunit: sucC.
- dUDP <=> dUMP. ATP + dUMP <=> ADP + dUDP (R02098, EC 2.7.4.9). Catalysed by dTMP kinase: tmk.
- L-Glutamate 5-semialdehyde <=> L-Glutamate. L-Glutamate 5-semialdehyde + NAD+ + H2O <=> L-Glutamate + NADH + H+ (R00245, EC 1.2.1.88). Catalysed by RHH-type transcriptional regulator, proline utilization regulon repressor / proline dehydrogenase / delta 1-pyrroline-5-carboxylate dehydrogenase: putA.
- Glutaminyl-tRNA <=> L-Glutamyl-tRNA(Gln). Glutaminyl-tRNA + L-Glutamate + Orthophosphate + ADP <=> L-Glutamyl-tRNA(Gln) + L-Glutamine + ATP + H2O (R03905, EC 6.3.5.7). Catalysed by aspartyl-tRNA(Asn)/glutamyl-tRNA(Gln) amidotransferase subunit B: gatB (ACFDSB_05775).
- (S)-2-Aminobutanoate <=> gamma-L-Glutamyl-L-2-aminobutyrate. ATP + L-Glutamate + (S)-2-Aminobutanoate <=> ADP + Orthophosphate + gamma-L-Glutamyl-L-2-aminobutyrate (R10993, EC 6.3.2.2). Catalysed by glutamate---cysteine ligase: gshA.
- Acyl-[acyl-carrier protein] + Malonyl-[acyl-carrier protein] <=> 3-Oxoacyl-[acyl-carrier protein] + CO2 + Acyl-carrier protein (R02768, EC 2.3.1.179). Catalysed by 3-oxoacyl-[acyl-carrier-protein] synthase II: fabF.

[Other genes on the map]
- atpA (ACFDSB_00235): F-type H+/Na+-transporting ATPase subunit alpha [K02111; EC 7.1.2.2, 7.2.2.1]

[Modules complete in this genome]
- De novo purine biosynthesis, PRPP + glutamine => IMP (M00048)
- NADH:quinone oxidoreductase, prokaryotes (M00144)
- F-type ATPase, prokaryotes and chloroplasts (M00157)
- Proline degradation, proline => glutamate (M00970)
